Sulfur metabolism in an organism or community that the file does not name
Subsystem of SRR9222417.asm1 (Gibbons-Lab/2021_microbiome_course_data), a genome-scale metabolic model of an organism or community that the file does not name. It holds 3 reactions and 2 genes.
The model file names no subsystems; reactions are grouped by the subsystem or pathway that their identifiers have in BiGG, VMH, KEGG or MetaCyc, so a group may be only a fragment of its pathway.

- Adenosine 5'-phosphosulfate + Reduced thioredoxin -> AMP + 2 H+ + Sulfite + Oxidized thioredoxin in the cytosol. Adenosine 5'-phosphosulfate reductase; (EC 1.8.4.10), encoded by k141_91_169 or k141_92_10.
- Methanethiol + 3 H2O + 3 NADP+ <-> 4 H+ + Methanesulfonate + 3 NADPH in the cytosol. Metanesulfonate reductase  NADPH2 (EC 1.8.2.2), no gene assigned.
- 2 H+ + Adenosine 3',5'-bisphosphate + Sulfate <-> H2O + 3'-Phosphoadenylyl sulfate in the cytosol. PAPSSH (EC 3.6.2.2), no gene assigned.

Genes: k141_91_169, k141_92_10